SRR9221959.asm1 (Gibbons-Lab/2021_microbiome_course_data): Stickland Reaction
Organism: an organism or community that the file does not name
3 reactions and 2 genes.
The model file names no subsystems; reactions are grouped by the subsystem or pathway that their identifiers have in BiGG, VMH, KEGG or MetaCyc, so a group may be only a fragment of its pathway.

- (S)-3-Methyl-2-oxopentanoate + L-Glutamate <-> 2-Oxoglutarate + L-Isoleucine in the cytosol. Branched-chain-amino-acid transaminase, encoded by k79_20_51.
- 2-Oxoglutarate + D-Alanine <-> D-Glutamate + Pyruvate in the cytosol. D-alanine transaminase (EC 2.6.1.21), encoded by k79_113_47.
- Glycine betaine + Phosphate + Reduced thioredoxin + H+ -> Acetyl phosphate + H2O + Trimethylamine + Oxidized thioredoxin in the cytosol. SR5, no gene assigned.